AGORA2 Staphylococcus aureus M1044: Glycerophospholipid metabolism (part 1 of 2)
Organism: Staphylococcus aureus M1044
160 reactions and 22 genes.

- 14-methyl-hexa-decanoyl-ACP + CoA ⇌ acyl carrier protein + fa12coa,Anteiso-C17:0 CoA Anteisoheptadecanoyl-CoA in the cytosol. 14-methyl-hexa-decanoyl-ACP[acyl-carrier-protein] transferase (EC 2.3.1.180), encoded by WUU_RS13430.
- 2-methylbutanoyl-CoA(4-) + acyl carrier protein ⇌ 2-methylbutanoyl-ACP,2-methylbutyryl-ACP + CoA in the cytosol. 2-methylbutanoyl-CoA[acyl-carrier-protein] transferase (EC 2.3.1.180), encoded by WUU_RS13430.
- 12-methyl-tetra-decanoyl-ACP + CoA ⇌ acyl carrier protein + fa4coa,Anteiso-C15:0 CoA Anteisopentadecanoyl-CoA in the cytosol. 12-methyl-tetra-decanoyl-ACP[acyl-carrier-protein] transferase (EC 2.3.1.180), encoded by WUU_RS13430.
- acyl carrier protein + isobutyryl-CoA(4-) ⇌ 2-methylpropionyl-ACP,isobutyryl-ACP + CoA in the cytosol. 2-methylpropionyl-CoA[acyl-carrier-protein] transferase (EC 2.3.1.180), encoded by WUU_RS13430.
- 14-methyl-pentadecanoyl-ACP + CoA ⇌ acyl carrier protein + fa6coa,Iso-C16:0 CoA Isohexadecanoyl-CoA in the cytosol. 14-methyl-pentadecanoyl-ACP[acyl-carrier-protein] transferase (EC 2.3.1.180), encoded by WUU_RS13430.
- 15-methyl-hexa-decanoyl-ACP + CoA ⇌ acyl carrier protein + fa11coa, Iso-C17:0 CoA Isoheptadecanoyl-CoA in the cytosol. 15-methyl-hexa-decanoyl-ACP[acyl-carrier-protein] transferase (EC 2.3.1.180), encoded by WUU_RS13430.
- 13-methyl-tetra-decanoyl-ACP + CoA ⇌ acyl carrier protein + fa3coa,Iso-C15:0 CoA Isopentadecanoyl-CoA in the cytosol. 13-methyl-tetra-decanoyl-ACP[acyl-carrier-protein] transferase (EC 2.3.1.180), encoded by WUU_RS13430.
- 12-methyl-tridecanoyl-ACP + CoA ⇌ acyl carrier protein + fa1coa,Iso-C14:0 CoA Isotetradecanoyl-CoA in the cytosol. 12-methyl-tridecanoyl-ACP[acyl-carrier-protein] transferase (EC 2.3.1.180), encoded by WUU_RS13430.
- acyl carrier protein + Isovaleryl-CoA ⇌ 3-methylbutanoyl-ACP,isovaleryl-ACP + CoA in the cytosol. 3-methylbutanoyl-CoA[acyl-carrier-protein] transferase (EC 2.3.1.180), encoded by WUU_RS13430.
- CoA + Palmitoyl-ACP (n-C16:0ACP) ⇌ acyl carrier protein + Palmitoyl-CoA (n-C16:0CoA) in the cytosol. hexadecanoyl-ACP[acyl-carrier-protein] transferase (EC 2.3.1.180), encoded by WUU_RS13430.
- CoA + Octadecanoyl-ACP (n-C18:0ACP) ⇌ acyl carrier protein + Stearoyl-CoA (n-C18:0CoA) in the cytosol. stearyl-ACP[acyl-carrier-protein] transferase (EC 2.3.1.180), encoded by WUU_RS13430.
- CoA + Myristoyl-ACP (n-C14:0ACP) ⇌ acyl carrier protein + Tetradecanoyl-CoA (n-C14:0CoA) in the cytosol. tetradecanoyl-ACP[acyl-carrier-protein] transferase (EC 2.3.1.180), encoded by WUU_RS13430.
- 1-tetradecanoyl-sn-glycerol 3-phosphate + Tetradecanoyl-CoA (n-C14:0CoA) → CoA + 1,2-ditetradecanoyl-sn-glycerol 3-phosphate in the cytosol. myristoyl-1-acylglycerol-3-phosphate O-acyltransferase (EC 2.3.1.51), encoded by WUU_RS16140.
- CTP + H+ + 1,2-ditetradecanoyl-sn-glycerol 3-phosphate → CDP-1,2-ditetradecanoylglycerol + Diphosphate in the cytosol. CDP-diacylglycerol synthetase (n-C14:0) (EC 2.7.7.41), encoded by WUU_RS13590.
- CDP-1,2-ditetradecanoylglycerol + Glycerol 3-phosphate → CMP + H+ + Phosphatidylglycerophosphate (ditetradecanoyl, n-C14:0) in the cytosol. Phosphatidylglycerol synthase (n-C14:0) (EC 2.7.8.5), encoded by WUU_RS13700.
- 1-octadecanoyl-sn-glycerol 3-phosphate + Stearoyl-CoA (n-C18:0CoA) → CoA + 1,2-dioctadecanoyl-sn-glycerol 3-phosphate in the cytosol. stearoyl-1-acylglycerol-3-phosphate O-acyltransferase (EC 2.3.1.51), encoded by WUU_RS16140.
- CTP + H+ + 1,2-dioctadecanoyl-sn-glycerol 3-phosphate → CDP-1,2-dioctadecanoylglycerol + Diphosphate in the cytosol. CDP-diacylglycerol synthetase (n-C18:0) (EC 2.7.7.41), encoded by WUU_RS13590.
- CDP-1,2-dioctadecanoylglycerol + Glycerol 3-phosphate → CMP + H+ + Phosphatidylglycerophosphate (dioctadecanoyl, n-C18:0) in the cytosol. Phosphatidylglycerol synthase (n-C18:0) (EC 2.7.8.5), encoded by WUU_RS13700.
- H2O + Phosphatidylglycerophosphate (dioctadecanoyl, n-C18:0) → Phosphatidylglycerol (dioctadecanoyl, n-C18:0) + phosphate in the cytosol. phosphatidylglycerol phosphate phosphatase (n-C18:0) (EC 3.1.3.27), no gene assigned.
- 2 Phosphatidylglycerol (dioctadecanoyl, n-C18:0) ⇌ cardiolipin (tetraoctadecanoyl, n-C18:0) + Glycerol in the cytosol. stearoyl-cardiolipin synthase (EC 2.7.8.-), encoded by WUU_RS13880 or WUU_RS05155.
- 2 Phosphatidylglycerol (ditetradecanoyl, n-C14:0) ⇌ cardiolipin (tetratetradecanoyl, n-C14:0) + Glycerol in the cytosol. myristoyl-cardiolipin synthase (EC 2.7.8.-), encoded by WUU_RS05155 or WUU_RS13880.
- 2 Phosphatidylglycerol (dihexadecanoyl, n-C16:0) ⇌ cardiolipin (tetrahexadecanoyl, n-C16:0) + Glycerol in the cytosol. palmitoyl-cardiolipin synthase (EC 2.7.8.-), encoded by WUU_RS05155 or WUU_RS13880.
- 2 Phosphatidylglycerol (12-methyl-tetradecanoyl, anteiso-C15) ⇌ cardiolipin (12-methyl-tetradecanoyl, anteiso-C15) + Glycerol in the cytosol. anteisopentadecanoyl-cardiolipin synthase (EC 2.7.8.-), encoded by WUU_RS05155 or WUU_RS13880.
- 2 Phosphatidylglycerol (14-methyl-hexadecanoyl, anteiso-C17) ⇌ cardiolipin (14-methyl-hexadecanoyl, anteiso-C17) + Glycerol in the cytosol. anteisoheptadecanoyl-cardiolipin synthase (EC 2.7.8.-), encoded by WUU_RS05155 or WUU_RS13880.
- 2 Phosphatidylglycerol (12-methyltridecanoyl, iso-C14) ⇌ cardiolipin (12-methyl-tridecanoyl, iso-C14) + Glycerol in the cytosol. isotetradecanoyl-cardiolipin synthase (EC 2.7.8.-), encoded by WUU_RS05155 or WUU_RS13880.
- 2 Phosphatidylglycerol (13-methyltetradecanoyl, iso-C15) ⇌ cardiolipin (13-methyl-tetradecanoyl, iso-C15) + Glycerol in the cytosol. isopentadecanoyl-cardiolipin synthase (EC 2.7.8.-), encoded by WUU_RS05155 or WUU_RS13880.
- 2 Phosphatidylglycerol (14-methylpentadecanoyl, iso-C16) ⇌ cardiolipin (14-methyl-pentadecanoyl, iso-C16) + Glycerol in the cytosol. isohexadecanoyl-cardiolipin synthase (EC 2.7.8.-), encoded by WUU_RS13880 or WUU_RS05155.
- 2 Phosphatidylglycerol (15-methyl-hexadecanoyl, iso-C17) ⇌ cardiolipin (15-methyl-hexadecanoyl, iso-C17) + Glycerol in the cytosol. isoheptadecanoyl-cardiolipin synthase (EC 2.7.8.-), encoded by WUU_RS05155 or WUU_RS13880.
- ATP + Glycerol → ADP + Glycerol 3-phosphate + H+ in the cytosol. Glycerol Kinase (EC 2.7.1.30), encoded by WUU_RS13780.
- Dodecanoyl-ACP (n-C12:0ACP) + Glycerol 3-phosphate → 1-acyl-sn-glycerol 3-phosphate(2-) + acyl carrier protein in the cytosol. glycerol-3-phosphate acyltransferase (C12:0) (EC 2.3.1.15), encoded by WUU_RS14050 and WUU_RS13425.
- 1-acyl-sn-glycerol 3-phosphate(2-) + Dodecanoyl-ACP (n-C12:0ACP) → acyl carrier protein + 1,2-didodecanoyl-sn-glycerol 3-phosphate in the cytosol. 1-tetradecanoyl-sn-glycerol 3-phosphate O-acyltransferase (n-C12:0) (EC 2.3.1.51), encoded by WUU_RS16140.
- CTP + H+ + 1,2-didodecanoyl-sn-glycerol 3-phosphate → CDP-1,2-didodecanoylglycerol + Diphosphate in the cytosol. CDP-diacylglycerol synthetase (n-C12:0) (EC 2.7.7.41), encoded by WUU_RS13590.
- CDP-1,2-didodecanoylglycerol + Glycerol 3-phosphate → CMP + H+ + Phosphatidylglycerophosphate (didodecanoyl, n-C12:0) in the cytosol. Phosphatidylglycerol synthase (n-C12:0) (EC 2.7.8.5), encoded by WUU_RS13700.
- 1-acyl-sn-glycerol 3-phosphate(2-) + H2O → laurate + Glycerol 3-phosphate + H+ in the cytosol. Lysophospholipase L1 (2-acylglycerophosphotidate, n-C12:0) (EC 3.1.1.5), encoded by WUU_RS13790 or WUU_RS16320.
- Glycerol 3-phosphate + Myristoyl-ACP (n-C14:0ACP) → 1-tetradecanoyl-sn-glycerol 3-phosphate + acyl carrier protein in the cytosol. glycerol-3-phosphate acyltransferase (C14:0) (EC 2.3.1.15), encoded by WUU_RS14050 and WUU_RS13425.
- 1-tetradecanoyl-sn-glycerol 3-phosphate + Myristoyl-ACP (n-C14:0ACP) → acyl carrier protein + 1,2-ditetradecanoyl-sn-glycerol 3-phosphate in the cytosol. 1-tetradecanoyl-sn-glycerol 3-phosphate O-acyltransferase (n-C14:0) (EC 2.3.1.51), encoded by WUU_RS16140.
- 1-tetradecanoyl-sn-glycerol 3-phosphate + H2O → Glycerol 3-phosphate + H+ + tetradecanoate (n-C14:0) in the cytosol. Lysophospholipase L1 (2-acylglycerophosphotidate, n-C14:0) (EC 3.1.1.5), encoded by WUU_RS13790 or WUU_RS16320.
- Glycerol 3-phosphate + cis-tetradec-7-enoyl-[acyl-carrier protein] (n-C14:1) → 1-tetradec-7-enoyl-sn-glycerol 3-phosphate + acyl carrier protein in the cytosol. glycerol-3-phosphate acyltransferase (C14:1) (EC 2.3.1.15), encoded by WUU_RS14050 and WUU_RS13425.
- 1-tetradec-7-enoyl-sn-glycerol 3-phosphate + cis-tetradec-7-enoyl-[acyl-carrier protein] (n-C14:1) → acyl carrier protein + 1,2-ditetradec-7-enoyl-sn-glycerol 3-phosphate in the cytosol. 1-tetradec-7-enoyl-sn-glycerol 3-phosphate O-acyltransferase (n-C14:1) (EC 2.3.1.51), encoded by WUU_RS16140.
- CTP + H+ + 1,2-ditetradec-7-enoyl-sn-glycerol 3-phosphate → CDP-1,2-ditetradec-7-enoylglycerol + Diphosphate in the cytosol. CDP-diacylglycerol synthetase (n-C14:1) (EC 2.7.7.41), encoded by WUU_RS13590.
- CDP-1,2-ditetradec-7-enoylglycerol + Glycerol 3-phosphate → CMP + H+ + Phosphatidylglycerophosphate (ditetradec-7-enoyl, n-C14:1) in the cytosol. Phosphatidylglycerol synthase (n-C14:1) (EC 2.7.8.5), encoded by WUU_RS13700.
- 1-tetradec-7-enoyl-sn-glycerol 3-phosphate + H2O → Glycerol 3-phosphate + H+ + tetradecenoate (n-C14:1) in the cytosol. Lysophospholipase L1 (2-acylglycerophosphotidate, n-C14:1) (EC 3.1.1.5), encoded by WUU_RS13790 or WUU_RS16320.
- Glycerol 3-phosphate + Palmitoyl-ACP (n-C16:0ACP) → 1-hexadecanoyl-sn-glycerol 3-phosphate + acyl carrier protein in the cytosol. glycerol-3-phosphate acyltransferase (C16:0) (EC 2.3.1.15), encoded by WUU_RS14050 and WUU_RS13425.
- 1-hexadecanoyl-sn-glycerol 3-phosphate + Palmitoyl-CoA (n-C16:0CoA) → CoA + 1,2-dihexadecanoyl-sn-glycerol 3-phosphate in the cytosol. palmitoyl-1-acylglycerol-3-phosphate O-acyltransferase (EC 2.3.1.51), encoded by WUU_RS16140.
- CTP + H+ + 1,2-dihexadecanoyl-sn-glycerol 3-phosphate → CDP-1,2-dihexadecanoylglycerol + Diphosphate in the cytosol. CDP-diacylglycerol synthetase (n-C16:0) (EC 2.7.7.41), encoded by WUU_RS13590.
- CDP-1,2-dihexadecanoylglycerol + Glycerol 3-phosphate → CMP + H+ + Phosphatidylglycerophosphate (dihexadecanoyl, n-C16:0) in the cytosol. Phosphatidylglycerol synthase (n-C16:0) (EC 2.7.8.5), encoded by WUU_RS13700.
- 1-hexadecanoyl-sn-glycerol 3-phosphate + Palmitoyl-ACP (n-C16:0ACP) → acyl carrier protein + 1,2-dihexadecanoyl-sn-glycerol 3-phosphate in the cytosol. 1-hexadecanoyl-sn-glycerol 3-phosphate O-acyltransferase (n-C16:0) (EC 2.3.1.51), encoded by WUU_RS16140.
- 1-hexadecanoyl-sn-glycerol 3-phosphate + H2O → Glycerol 3-phosphate + H+ + Hexadecanoate (n-C16:0) in the cytosol. Lysophospholipase L1 (2-acylglycerophosphotidate, n-C16:0) (EC 3.1.1.5), encoded by WUU_RS16320 or WUU_RS13790.
- Glycerol 3-phosphate + cis-hexadec-9-enoyl-[acyl-carrier protein] (n-C16:1) → 1-hexadec-9-enoyl-sn-glycerol 3-phosphate + acyl carrier protein in the cytosol. glycerol-3-phosphate acyltransferase (C16:1) (EC 2.3.1.15), encoded by WUU_RS13425 and WUU_RS14050.
- 1-hexadec-9-enoyl-sn-glycerol 3-phosphate + cis-hexadec-9-enoyl-[acyl-carrier protein] (n-C16:1) → acyl carrier protein + 1,2-dihexadec-9-enoyl-sn-glycerol 3-phosphate in the cytosol. 1-hexadec-7-enoyl-sn-glycerol 3-phosphate O-acyltransferase (n-C16:1) (EC 2.3.1.51), encoded by WUU_RS16140.
- CTP + H+ + 1,2-dihexadec-9-enoyl-sn-glycerol 3-phosphate → CDP-1,2-dihexadec-9-enoylglycerol + Diphosphate in the cytosol. CDP-diacylglycerol synthetase (n-C16:1) (EC 2.7.7.41), encoded by WUU_RS13590.
- CDP-1,2-dihexadec-9-enoylglycerol + Glycerol 3-phosphate → CMP + H+ + Phosphatidylglycerophosphate (dihexadec-9-enoyl, n-C16:1) in the cytosol. Phosphatidylglycerol synthase (n-C16:1) (EC 2.7.8.5), encoded by WUU_RS13700.
- 1-hexadec-9-enoyl-sn-glycerol 3-phosphate + H2O → Glycerol 3-phosphate + H+ + Hexadecenoate (n-C16:1) in the cytosol. Lysophospholipase L1 (2-acylglycerophosphotidate, n-C16:1) (EC 3.1.1.5), encoded by WUU_RS16320 or WUU_RS13790.
- Glycerol 3-phosphate + Octadecanoyl-ACP (n-C18:0ACP) → 1-octadecanoyl-sn-glycerol 3-phosphate + acyl carrier protein in the cytosol. glycerol-3-phosphate acyltransferase (C18:0) (EC 2.3.1.15), encoded by WUU_RS14050 and WUU_RS13425.
- 1-octadecanoyl-sn-glycerol 3-phosphate + Octadecanoyl-ACP (n-C18:0ACP) → acyl carrier protein + 1,2-dioctadecanoyl-sn-glycerol 3-phosphate in the cytosol. 1-octadecanoyl-sn-glycerol 3-phosphate O-acyltransferase (n-C18:0) (EC 2.3.1.51), encoded by WUU_RS16140.
- H2O + 1,2-dioctadecanoyl-sn-glycerol 3-phosphate → 1,2-Diacyl-sn-glycerol (dioctadecanoyl, n-C18:0) + phosphate in the cytosol. Phosphatidate phosphatase (n-C18:0) (EC 3.1.3.4), no gene assigned.
- 1,2-Diacyl-sn-glycerol (dioctadecanoyl, n-C18:0) + ATP → ADP + H+ + 1,2-dioctadecanoyl-sn-glycerol 3-phosphate in the cytosol. diacylglycerol kinase (n-C18:0) (EC 2.7.1.107), encoded by WUU_RS15380.
- 1-octadecanoyl-sn-glycerol 3-phosphate + H2O → Glycerol 3-phosphate + H+ + octadecanoate (n-C18:0) in the cytosol. Lysophospholipase L1 (2-acylglycerophosphotidate, n-C18:0) (EC 3.1.1.5), encoded by WUU_RS13790 or WUU_RS16320.
- Glycerol 3-phosphate + cis-octadec-11-enoyl-[acyl-carrier protein] (n-C18:1) → 1-octadec-11-enoyl-sn-glycerol 3-phosphate + acyl carrier protein in the cytosol. glycerol-3-phosphate acyltransferase (C18:1) (EC 2.3.1.15), encoded by WUU_RS13425 and WUU_RS14050.
- 1-octadec-11-enoyl-sn-glycerol 3-phosphate + cis-octadec-11-enoyl-[acyl-carrier protein] (n-C18:1) → acyl carrier protein + 1,2-dioctadec-11-enoyl-sn-glycerol 3-phosphate in the cytosol. 1-octadec-7-enoyl-sn-glycerol 3-phosphate O-acyltransferase (n-C18:1) (EC 2.3.1.51), encoded by WUU_RS16140.
- CTP + H+ + 1,2-dioctadec-11-enoyl-sn-glycerol 3-phosphate → CDP-1,2-dioctadec-11-enoylglycerol + Diphosphate in the cytosol. CDP-diacylglycerol synthetase (n-C18:1) (EC 2.7.7.41), encoded by WUU_RS13590.
- CDP-1,2-dioctadec-11-enoylglycerol + Glycerol 3-phosphate → CMP + H+ + Phosphatidylglycerophosphate (dioctadec-11-enoyl, n-C18:1) in the cytosol. Phosphatidylglycerol synthase (n-C18:1) (EC 2.7.8.5), encoded by WUU_RS13700.
- 1-octadec-11-enoyl-sn-glycerol 3-phosphate + H2O → Glycerol 3-phosphate + H+ + octadecenoate (n-C18:1) in the cytosol. Lysophospholipase L1 (2-acylglycerophosphotidate, n-C18:1) (EC 3.1.1.5), encoded by WUU_RS16320 or WUU_RS13790.
- fa4coa,Anteiso-C15:0 CoA Anteisopentadecanoyl-CoA + Glycerol 3-phosphate + H+ → 1-anteisopentadecanoyl-sn-glycerol 3-phosphate (12-methyl-tetradecanoyl, anteiso-C15) + CoA in the cytosol. anteisopentadecanoyl-glycerol-3-phosphate O-acyltransferase (EC 2.3.1.15), encoded by WUU_RS14050 and WUU_RS13425.
- 1-anteisopentadecanoyl-sn-glycerol 3-phosphate (12-methyl-tetradecanoyl, anteiso-C15) + fa4coa,Anteiso-C15:0 CoA Anteisopentadecanoyl-CoA → CoA + H+ + 1,2-dianteisopentadecanoyl-sn-glycerol 3-phosphate (12-methyl-tetradecanoyl, anteiso-C15) in the cytosol. anteisopentadecanoyl-1-acylglycerol-3-phosphate O-acyltransferase (EC 2.3.1.51), encoded by WUU_RS16140.
- CTP + H+ + 1,2-dianteisopentadecanoyl-sn-glycerol 3-phosphate (12-methyl-tetradecanoyl, anteiso-C15) → CDP-1,2-dianteisopentadecanoylglycerol (12-methyl-tetradecanoyl, anteiso-C15) + Diphosphate in the cytosol. anteisopentadecanoyl-phosphatidate cytidylyltransferase (EC 2.7.7.41), encoded by WUU_RS13590.
- CDP-1,2-dianteisopentadecanoylglycerol (12-methyl-tetradecanoyl, anteiso-C15) + Glycerol 3-phosphate → CMP + H+ + Phosphatidylglycerophosphate (12-methyl-tetradecanoyl, anteiso-C15) in the cytosol. anteisopentadecanoyl-CDPdiacylglycerolsn-glycerol-3-phosphate 3-phosphatidyltransferase (EC 2.7.8.5), encoded by WUU_RS13700.
- fa12coa,Anteiso-C17:0 CoA Anteisoheptadecanoyl-CoA + Glycerol 3-phosphate → 1-anteisoheptadecanoyl-sn-glycerol 3-phosphate (14-methyl-hexadecanoyl, anteiso-C17) + CoA in the cytosol. anteisoheptadecanoyl-glycerol-3-phosphate O-acyltransferase (EC 2.3.1.15), encoded by WUU_RS13425 and WUU_RS14050.
- 1-anteisoheptadecanoyl-sn-glycerol 3-phosphate (14-methyl-hexadecanoyl, anteiso-C17) + fa12coa,Anteiso-C17:0 CoA Anteisoheptadecanoyl-CoA → CoA + 1,2-dianteisoheptadecanoyl-sn-glycerol 3-phosphate (14-methyl-hexadecanoyl, anteiso-C17) in the cytosol. anteisoheptadecanoyl-1-acylglycerol-3-phosphate O-acyltransferase (EC 2.3.1.51), encoded by WUU_RS16140.
- CTP + H+ + 1,2-dianteisoheptadecanoyl-sn-glycerol 3-phosphate (14-methyl-hexadecanoyl, anteiso-C17) → CDP-1,2-dianteisoheptadecanoylglycerol (14-methyl-hexadecanoyl, anteiso-C17) + Diphosphate in the cytosol. anteisoheptadecanoyl-phosphatidate cytidylyltransferase (EC 2.7.7.41), encoded by WUU_RS13590.
- CDP-1,2-dianteisoheptadecanoylglycerol (14-methyl-hexadecanoyl, anteiso-C17) + Glycerol 3-phosphate → CMP + H+ + Phosphatidylglycerophosphate (14-methyl-hexadecanoyl, anteiso-C17) in the cytosol. anteisoheptadecanoyl-CDPdiacylglycerolsn-glycerol-3-phosphate 3-phosphatidyltransferase (EC 2.7.8.5), encoded by WUU_RS13700.
- H2O + Phosphatidylglycerophosphate (14-methyl-hexadecanoyl, anteiso-C17) → Phosphatidylglycerol (14-methyl-hexadecanoyl, anteiso-C17) + phosphate in the cytosol. anteisoheptadecanoyl-Phosphatidylglycerophosphate phosphohydrolase (EC 3.1.3.27), no gene assigned.
- CDP-1,2-dianteisoheptadecanoylglycerol (14-methyl-hexadecanoyl, anteiso-C17) + L-serine → CMP + H+ + Phosphatidylserine (14-methyl-hexadecanoyl, anteiso-C17) in the cytosol. anteisoheptadecanoyl-CDPdiacylglycerol-serine O-phosphatidyltransferase (EC 2.7.8.8), no gene assigned.
- H+ + Phosphatidylserine (14-methyl-hexadecanoyl, anteiso-C17) → CO2 + Phosphatidylethanolamine (14-methyl-hexadecanoyl, anteiso-C17) in the cytosol. anteisoheptadecanoyl-phosphatidylserine decarboxylase (EC 4.1.1.65), no gene assigned.
- H2O + 1,2-dianteisoheptadecanoyl-sn-glycerol 3-phosphate (14-methyl-hexadecanoyl, anteiso-C17) → 1,2-Dianteisoheptadecanoyl-sn-glycerol + phosphate in the cytosol. anteisoheptadecanoyl-phosphatidic acid phosphatase (EC 3.1.3.4), no gene assigned.
- 1,2-Dianteisoheptadecanoyl-sn-glycerol + UDPglucose ⇌ H+ + Monoglucosyl-1,2 dianteisoheptadecanoylglycerol + UDP in the cytosol. anteisoheptadecanoyl-UDP-glucosyltransferase (monoglucosyl), encoded by WUU_RS12200.
- Monoglucosyl-1,2 dianteisoheptadecanoylglycerol + UDPglucose ⇌ Diglucosyl-1,2 dianteisoheptadecanoylglycerol + H+ + UDP in the cytosol. anteisoheptadecanoyl-UDP-glucosyltransferase (diglucosyl), encoded by WUU_RS12200.
- 1,2-Dianteisoheptadecanoyl-sn-glycerol + ATP → ADP + H+ + 1,2-dianteisoheptadecanoyl-sn-glycerol 3-phosphate (14-methyl-hexadecanoyl, anteiso-C17) in the cytosol. anteisoheptadecanoyl-Diacylglycerol kinase (EC 2.7.1.107), encoded by WUU_RS15380.
- Glycerol 3-phosphate + H+ + fa1coa,Iso-C14:0 CoA Isotetradecanoyl-CoA → 1-isotetradecanoyl-sn-glycerol 3-phosphate (12-methyl-tridecanoyl, iso-C14) + CoA in the cytosol. isotetradecanoyl-glycerol-3-phosphate O-acyltransferase (EC 2.3.1.15), encoded by WUU_RS13425 and WUU_RS14050.
- 1-isotetradecanoyl-sn-glycerol 3-phosphate (12-methyl-tridecanoyl, iso-C14) + fa1coa,Iso-C14:0 CoA Isotetradecanoyl-CoA → CoA + H+ + 1,2-diisotetradecanoyl-sn-glycerol 3-phosphate (12-methyl-tridecanoyl, iso-C14) in the cytosol. isotetradecanoyl-1-acylglycerol-3-phosphate O-acyltransferase (EC 2.3.1.51), encoded by WUU_RS16140.
- CTP + H+ + 1,2-diisotetradecanoyl-sn-glycerol 3-phosphate (12-methyl-tridecanoyl, iso-C14) → CDP-1,2-diisotetradecanoylglycerol (12-methyl-tridecanoyl, iso-C14) + Diphosphate in the cytosol. isotetradecanoyl-phosphatidate cytidylyltransferase (EC 2.7.7.41), encoded by WUU_RS13590.